One subsystem of AGORA2 Campylobacter coli 1417, a genome-scale metabolic model of Campylobacter coli 1417, version 2.01: 4 reactions and 1 gene.

- CMP-N-acetyl-beta-neuraminate(2-) + ganglioside GM1 <=> CMP + GD1b + H+ in the cytosol. GD1b synthase, encoded by CCO37_RS02205.
- N-Acetyl-D-galactosaminyl-1,4-beta-N-acetylneuraminyl-2,3-alpha-D- galactosyl-1,4-beta-D-glucosylceramide + CMP-N-acetyl-beta-neuraminate(2-) <=> CMP + GD2 + H+ in the cytosol. GD2 synthase, encoded by CCO37_RS02205.
- CMP-N-acetyl-beta-neuraminate(2-) + GT1a <=> CMP + GQ1 + H+ in the cytosol. GQ1 synthase, encoded by CCO37_RS02205.
- CMP-N-acetyl-beta-neuraminate(2-) + N-acetylneuraminosyl-D-galactosyl-N-acetyl-D-galactosaminyl-(N-acetylneuraminosyl)-D-galactosyl-D-glucosylceramide dianion <=> CMP + GT1b + H+ in the cytosol. GT1b synthase, encoded by CCO37_RS02205.

Subsystem: O-glycan degradation